A KEGG organism pathway
Organism: Blastococcus sp. PRF04-17 (Prokaryotes > Bacteria > Actinomycetota > Blastococcus)
Derived from the reference map by orthology, which does not show that the pathway is active here.

[Reaction sequence 1]
Step 1: D-Fructose 6-phosphate => D-Glucosamine 6-phosphate. L-Glutamine + D-Fructose 6-phosphate <=> L-Glutamate + D-Glucosamine 6-phosphate (R00768, EC 2.6.1.16). Catalysed by glutamine---fructose-6-phosphate transaminase (isomerizing): MVA48_05740, glmS (MVA48_19310).
Step 2: D-Glucosamine 6-phosphate => alpha-D-Glucosamine 1-phosphate. alpha-D-Glucosamine 1-phosphate <=> D-Glucosamine 6-phosphate (R02060, EC 5.4.2.10). Catalysed by phosphoglucosamine mutase: glmM (MVA48_19305).
Step 3: alpha-D-Glucosamine 1-phosphate => N-Acetyl-alpha-D-glucosamine 1-phosphate. Acetyl-CoA + alpha-D-Glucosamine 1-phosphate <=> CoA + N-Acetyl-alpha-D-glucosamine 1-phosphate (R05332, EC 2.3.1.157). Catalysed by bifunctional UDP-N-acetylglucosamine pyrophosphorylase / glucosamine-1-phosphate N-acetyltransferase: glmU (MVA48_12035).
Step 4: N-Acetyl-alpha-D-glucosamine 1-phosphate => UDP-N-acetyl-alpha-D-glucosamine. UTP + N-Acetyl-alpha-D-glucosamine 1-phosphate <=> Diphosphate + UDP-N-acetyl-alpha-D-glucosamine (R00416, EC 2.7.7.23). Catalysed by bifunctional UDP-N-acetylglucosamine pyrophosphorylase / glucosamine-1-phosphate N-acetyltransferase: glmU.
Step 5: UDP-N-acetyl-alpha-D-glucosamine => UDP-N-acetyl-3-(1-carboxyvinyl)-D-glucosamine. Phosphoenolpyruvate + UDP-N-acetyl-alpha-D-glucosamine <=> UDP-N-acetyl-3-(1-carboxyvinyl)-D-glucosamine + Orthophosphate (R00660, EC 2.5.1.7). Catalysed by UDP-N-acetylglucosamine 1-carboxyvinyltransferase: murA (MVA48_21080).
Step 6: UDP-N-acetyl-3-(1-carboxyvinyl)-D-glucosamine => UDP-N-acetylmuramate. UDP-N-acetylmuramate + NAD+ <=> UDP-N-acetyl-3-(1-carboxyvinyl)-D-glucosamine + NADH + H+ (R03191, EC 1.3.1.98). Catalysed by UDP-N-acetylmuramate dehydrogenase: MVA48_18480. Alternatively: UDP-N-acetylmuramate + NADP+ <=> UDP-N-acetyl-3-(1-carboxyvinyl)-D-glucosamine + NADPH + H+ (R03192, EC 1.3.1.98). Catalysed by UDP-N-acetylmuramate dehydrogenase: MVA48_18480.

[Reaction sequence 2]
Step 1: alpha-D-Glucose => alpha-D-Glucose 6-phosphate. ATP + alpha-D-Glucose <=> ADP + alpha-D-Glucose 6-phosphate (R01786, EC 2.7.1.2). Catalysed by glucokinase: MVA48_06425. Alternatively: Polyphosphate + alpha-D-Glucose <=> Polyphosphate + alpha-D-Glucose 6-phosphate (R02189, EC 2.7.1.63). Catalysed by polyphosphate glucokinase: MVA48_01210.
Step 2: alpha-D-Glucose 6-phosphate => D-Glucose 1-phosphate. D-Glucose 1-phosphate <=> alpha-D-Glucose 6-phosphate (R00959, EC 5.4.2.2). Catalysed by phosphoglucomutase: pgm (MVA48_16635).
Step 3: D-Glucose 1-phosphate => UDP-glucose. UTP + D-Glucose 1-phosphate <=> Diphosphate + UDP-glucose (R00289, EC 2.7.7.9). Catalysed by UTP--glucose-1-phosphate uridylyltransferase: MVA48_12145.

[Reaction sequence 3]
Step 1: D-Fructose 6-phosphate <=> D-Mannose 6-phosphate. D-Mannose 6-phosphate <=> D-Fructose 6-phosphate (R00772, EC 5.3.1.8). Catalysed by mannose-6-phosphate isomerase: manA (MVA48_20240).
Step 2: D-Mannose 6-phosphate <=> D-Mannose 1-phosphate (R01818, EC 5.4.2.8). Catalysed by phosphomannomutase: MVA48_19765, MVA48_20210.
Step 3: D-Mannose 1-phosphate => GDP-mannose. GTP + D-Mannose 1-phosphate <=> Diphosphate + GDP-mannose (R00885, EC 2.7.7.13). Catalysed by mannose-1-phosphate guanylyltransferase: MVA48_20155.

[Reaction sequence 4]
Step 1: alpha-D-Galactose => alpha-D-Galactose 1-phosphate. ATP + alpha-D-Galactose <=> ADP + alpha-D-Galactose 1-phosphate (R01092, EC 2.7.1.6). Catalysed by galactokinase: galK (MVA48_21500).
Step 2: alpha-D-Galactose 1-phosphate => UDP-alpha-D-galactose. UDP-glucose + alpha-D-Galactose 1-phosphate <=> D-Glucose 1-phosphate + UDP-alpha-D-galactose (R00955, EC 2.7.7.12). Catalysed by UDPglucose--hexose-1-phosphate uridylyltransferase: galT (MVA48_21495).

[Reaction sequence 5 (genes listed for only part of it)]
Step 1: Sedoheptulose 7-phosphate <=> D-glycero-beta-D-manno-Heptose 7-phosphate (R05645, EC 5.3.1.28). Catalysed by D-sedoheptulose 7-phosphate isomerase: MVA48_14200.
Step 2: D-glycero-beta-D-manno-Heptose 7-phosphate => D-glycero-beta-D-manno-Heptose 1,7-bisphosphate. ATP + D-glycero-beta-D-manno-Heptose 7-phosphate <=> ADP + D-glycero-beta-D-manno-Heptose 1,7-bisphosphate (R05646, EC 2.7.1.167). Catalysed by D-beta-D-heptose 7-phosphate kinase / D-beta-D-heptose 1-phosphate adenosyltransferase: rfaE2 (MVA48_14195).
Step 3: D-glycero-beta-D-manno-Heptose 1,7-bisphosphate => D-glycero-beta-D-manno-Heptose 1-phosphate. Reaction R05647. No gene is listed for this step.
Step 4: D-glycero-beta-D-manno-Heptose 1-phosphate => ADP-D-glycero-beta-D-manno-heptose. ATP + D-glycero-beta-D-manno-Heptose 1-phosphate <=> Diphosphate + ADP-D-glycero-beta-D-manno-heptose (R05644, EC 2.7.7.70). Catalysed by D-beta-D-heptose 7-phosphate kinase / D-beta-D-heptose 1-phosphate adenosyltransferase: rfaE2.
Step 5: ADP-D-glycero-beta-D-manno-heptose => ADP-L-glycero-beta-D-manno-heptose. Reaction R05176. No gene is listed for this step.

[Reaction sequence 6 (genes listed for only part of it)]
Step 1: D-Glucose 1-phosphate => dTDP-glucose. Reaction R02328. No gene is listed for this step.
Step 2: dTDP-glucose => dTDP-4-oxo-6-deoxy-D-glucose. dTDP-glucose <=> dTDP-4-oxo-6-deoxy-D-glucose + H2O (R06513, EC 4.2.1.46). Catalysed by dTDP-glucose 4,6-dehydratase: rfbB (MVA48_14495).
Step 3: dTDP-4-oxo-6-deoxy-D-glucose <=> dTDP-4-dehydro-beta-L-rhamnose (R06514, EC 5.1.3.13). Catalysed by dTDP-4-dehydrorhamnose 3,5-epimerase: MVA48_20170.
Step 4: dTDP-4-dehydro-beta-L-rhamnose => dTDP-L-rhamnose. dTDP-L-rhamnose + NADP+ <=> dTDP-4-dehydro-beta-L-rhamnose + NADPH + H+ (R02777, EC 1.1.1.133). Catalysed by dTDP-4-dehydrorhamnose reductase: MVA48_14490.

[Further reactions]
* GDP-mannose => GDP-4-dehydro-6-deoxy-D-mannose. GDP-mannose <=> GDP-4-dehydro-6-deoxy-D-mannose + H2O (R00888, EC 4.2.1.47). Catalysed by GDPmannose 4,6-dehydratase: gmd (MVA48_20090), MVA48_20095.
* Sedoheptulose 7-phosphate <=> D-glycero-alpha-D-manno-Heptose 7-phosphate (R09769, EC 5.3.1.28). Catalysed by D-sedoheptulose 7-phosphate isomerase: MVA48_14200.
* UDP-glucose => UDP-glucuronate. UDP-glucose + H2O + 2 NAD+ <=> UDP-glucuronate + 2 NADH + 2 H+ (R00286, EC 1.1.1.22). Catalysed by UDPglucose 6-dehydrogenase: MVA48_14510.
* UDP-glucose <=> UDP-alpha-D-galactose (R00291, EC 5.1.3.2). Catalysed by UDP-glucose 4-epimerase: galE (MVA48_19605).
* D-Glucose 1-phosphate => ADP-glucose. ATP + D-Glucose 1-phosphate <=> Diphosphate + ADP-glucose (R00948, EC 2.7.7.27). Catalysed by glucose-1-phosphate adenylyltransferase: glgC (MVA48_10865), MVA48_13590.
* alpha-D-Glucose 6-phosphate <=> D-Fructose 6-phosphate (R13199, EC 5.3.1.9). Catalysed by glucose-6-phosphate isomerase: pgi (MVA48_02535).

The pathway described above: Biosynthesis of nucleotide sugars - Blastococcus sp. PRF04-17
KEGG pathway blap01250
Class: Pathway map

[Modules complete in this genome]
* UDP-Glc biosynthesis, Glc => UDP-Glc (M00549)
* UDP-Gal biosynthesis, Gal => UDP-Gal (M00554)
* UDP-GlcNAc biosynthesis, prokaryotes, Fru-6P => UDP-GlcNAc (M00909)
* UDP-MurNAc biosynthesis, Fru-6P => UDP-MurNAc (M00995)
* GDP-Man biosynthesis, Fru-6P => GDP-Man (M01000)
